Lactobacillus salivarius strain KLW010 (Tjmoutinho/Lactobacillus): Pyrimidine metabolism
Organism: Ligilactobacillus salivarius
39 reactions and 37 genes.
The model file names no subsystems; reactions are grouped by the subsystem or pathway that their identifiers have in BiGG, VMH, KEGG or MetaCyc, so a group may be only a fragment of its pathway.

- ATP + CMP + H+ ⇌ ADP + CDP in the cytosol. ATP:CMP phosphotransferase (EC 2.7.4.14, 2.7.4.25), encoded by 1624__SBML_DOTdSBML_DOT__peg_._1345.
- CDP + trdrd → H2O + dCDP + trdox in the cytosol. 2'-Deoxycytidine diphosphate:oxidized-thioredoxin 2'-oxidoreductase (EC 1.17.4.1), encoded by 1624__SBML_DOTdSBML_DOT__peg_._2316 and 1624__SBML_DOTdSBML_DOT__peg_._2317 and 1624__SBML_DOTdSBML_DOT__peg_._2318.
- ATP + dCDP ⇌ ADP + dCTP in the cytosol. ATP:dCDP phosphotransferase (EC 2.7.4.6), encoded by 1624__SBML_DOTdSBML_DOT__peg_._144.
- ATP + H+ + dCMP ⇌ ADP + dCDP in the cytosol. ATP:dCMP phosphotransferase (EC 2.7.4.14, 2.7.4.25), encoded by 1624__SBML_DOTdSBML_DOT__peg_._1345.
- NADPH + H+ + trdox ⇌ NADP + trdrd in the cytosol. NADPH:oxidized-thioredoxin oxidoreductase (EC 1.6.4.5, 1.8.1.9), encoded by 1624__SBML_DOTdSBML_DOT__peg_._1782 or 1624__SBML_DOTdSBML_DOT__peg_._1835.
- CTP + trdrd → H2O + dCTP + trdox in the cytosol. 2'-Deoxyuridine 5'-triphosphate:oxydized-thioredoxin 2'-oxidoreductase (EC 1.17.4.2), encoded by 1624__SBML_DOTdSBML_DOT__peg_._515.
- UTP + trdrd → H2O + dUTP + trdox in the cytosol. 2'-Deoxyuridine 5'-triphosphate:oxydized-thioredoxin 2'-oxidoreductase (EC 1.17.4.2), encoded by 1624__SBML_DOTdSBML_DOT__peg_._515.
- ATP + dUDP ⇌ ADP + dUTP in the cytosol. ATP:dUDP phosphotransferase (EC 2.7.4.6), encoded by 1624__SBML_DOTdSBML_DOT__peg_._144.
- H2O + dUTP → PPi + 2 H+ + dUMP in the cytosol. dUTP nucleotidohydrolase (EC 3.6.1.19, 3.6.1.23), encoded by 1624__SBML_DOTdSBML_DOT__peg_._2335.
- ATP + Deoxyuridine ⇌ ADP + H+ + dUMP in the cytosol. ATP:deoxyuridine 5'-phosphotransferase (EC 2.7.1.21), encoded by 1624__SBML_DOTdSBML_DOT__peg_._1106 or 1624__SBML_DOTdSBML_DOT__peg_._2435.
- ATP + H+ + dUMP ⇌ ADP + dUDP in the cytosol. ATP:dUMP phosphotransferase (EC 2.7.4.4, 2.7.4.9), encoded by 1624__SBML_DOTdSBML_DOT__peg_._655.
- 5-10-Methylenetetrahydrofolate + dUMP → dTMP + Dihydrofolate in the cytosol. 5,10-Methylenetetrahydrofolate:dUMP C-methyltransferase (EC 2.1.1.45), encoded by 1624__SBML_DOTdSBML_DOT__peg_._754.
- ATP + Thymidine ⇌ ADP + H+ + dTMP in the cytosol. ATP:thymidine 5'-phosphotransferase (EC 2.7.1.21), encoded by 1624__SBML_DOTdSBML_DOT__peg_._1106 or 1624__SBML_DOTdSBML_DOT__peg_._2435.
- ATP + H+ + dTMP ⇌ ADP + dTDP in the cytosol. ATP:dTMP phosphotransferase (EC 2.7.4.12, 2.7.4.13, 2.7.4.9), encoded by 1624__SBML_DOTdSBML_DOT__peg_._2308.
- ATP + dTDP ⇌ ADP + TTP in the cytosol. ATP:dTDP phosphotransferase (EC 2.7.4.6), encoded by 1624__SBML_DOTdSBML_DOT__peg_._144.
- UDP + trdrd → H2O + dUDP + trdox in the cytosol. 2'-Deoxyuridine 5'-diphosphate:oxidized-thioredoxin 2'-oxidoreductase (EC 1.17.4.1), encoded by 1624__SBML_DOTdSBML_DOT__peg_._2316 and 1624__SBML_DOTdSBML_DOT__peg_._2317 and 1624__SBML_DOTdSBML_DOT__peg_._2318.
- ATP + CDP ⇌ ADP + CTP in the cytosol. ATP:CDP phosphotransferase (EC 2.7.4.6), encoded by 1624__SBML_DOTdSBML_DOT__peg_._144.
- ATP + NH3 + UTP ⇌ ADP + Phosphate + CTP + 2 H+ in the cytosol. UTP:ammonia ligase(ADP-forming) (EC 6.3.4.2), encoded by 1624__SBML_DOTdSBML_DOT__peg_._1739 or (1624__SBML_DOTdSBML_DOT__peg_._1968 or 1624__SBML_DOTdSBML_DOT__peg_._883).
- H2O + H+ + dCMP → NH3 + dUMP in the cytosol. dCMP aminohydrolase (EC 3.5.4.12), encoded by 1624__SBML_DOTdSBML_DOT__peg_._725.
- PRPP + Orotate → PPi + H+ + Orotidylic acid in the cytosol. Orotidine-5'-phosphate:diphosphate phospho-alpha-D-ribosyl-transferase (EC 2.4.2.10), encoded by 1624__SBML_DOTdSBML_DOT__peg_._1677 or 1624__SBML_DOTdSBML_DOT__peg_._713.
- H+ + Orotidylic acid → CO2 + UMP in the cytosol. orotidine-5'-phosphate carboxy-lyase (UMP-forming) (EC 4.1.1.23), encoded by 1624__SBML_DOTdSBML_DOT__peg_._1676.
- GTP + Uridine ⇌ GDP + H+ + UMP in the cytosol. GTP:uridine 5'-phosphotransferase (EC 2.7.1.48), encoded by 1624__SBML_DOTdSBML_DOT__peg_._1660.
- ATP + H+ + UMP ⇌ ADP + UDP in the cytosol. ATP:UMP phosphotransferase (EC 2.7.4.14, 2.7.4.22, 2.7.4.4), encoded by 1624__SBML_DOTdSBML_DOT__peg_._850 or 1624__SBML_DOTdSBML_DOT__peg_._655.
- ATP + Uridine ⇌ ADP + H+ + UMP in the cytosol. ATP:uridine 5'-phosphotransferase (EC 2.7.1.48), encoded by 1624__SBML_DOTdSBML_DOT__peg_._1660.
- ITP + Uridine ⇌ H+ + IDP + UMP in the cytosol. ITP:uridine 5'-phosphotransferase (EC 2.7.1.48), encoded by 1624__SBML_DOTdSBML_DOT__peg_._1660.
- ITP + Cytidine ⇌ CMP + H+ + IDP in the cytosol. ITP:cytidine 5'-phosphotransferase (EC 2.7.1.48), encoded by 1624__SBML_DOTdSBML_DOT__peg_._1345.
- H2O + S-Dihydroorotate ⇌ H+ + N-Carbamoyl-L-aspartate in the cytosol. (S)-Dihydroorotate amidohydrolase (EC 3.5.2.3), encoded by 1624__SBML_DOTdSBML_DOT__peg_._1257.
- GTP + Cytidine ⇌ GDP + CMP + H+ in the cytosol. GTP:cytidine 5'-phosphotransferase (EC 2.7.1.-, 2.7.1.48), encoded by 1624__SBML_DOTdSBML_DOT__peg_._1660.
- H2O + 2 ATP + L-Glutamine + H2CO3 → 2 ADP + Phosphate + L-Glutamate + 2 H+ + Carbamoylphosphate in the cytosol. hydrogen-carbonate:L-glutamine amido-ligase (ADP-forming, carbamate-phosphorylating) (EC 6.3.5.5), encoded by (1624__SBML_DOTdSBML_DOT__peg_._1255 or 1624__SBML_DOTdSBML_DOT__peg_._1675) and (1624__SBML_DOTdSBML_DOT__peg_._1256 or 1624__SBML_DOTdSBML_DOT__peg_._1674).
- L-Aspartate + Carbamoylphosphate → Phosphate + H+ + N-Carbamoyl-L-aspartate in the cytosol. Carbamoyl-phosphate:L-aspartate carbamoyltransferase (EC 2.1.3.2), encoded by 1624__SBML_DOTdSBML_DOT__peg_._1258.
- ATP + Cytidine ⇌ ADP + CMP + H+ in the cytosol. ATP:cytidine 5'-phosphotransferase (EC 2.7.1.-, 2.7.1.213, 2.7.1.48), encoded by 1624__SBML_DOTdSBML_DOT__peg_._1660.
- H2O + H+ + Deoxycytidine → NH3 + Deoxyuridine in the cytosol. Deoxycytidine aminohydrolase (EC 3.5.4.14, 3.5.4.5), encoded by 1624__SBML_DOTdSBML_DOT__peg_._1160.
- H2O + H+ + Cytidine → NH3 + Uridine in the cytosol. Cytidine aminohydrolase (EC 3.5.4.5), encoded by 1624__SBML_DOTdSBML_DOT__peg_._1160.
- Phosphate + Uridine ⇌ Uracil + Ribose 1-phosphate in the cytosol. Uridine:phosphate alpha-D-ribosyltransferase (EC 2.4.2.2, 2.4.2.3), encoded by 1624__SBML_DOTdSBML_DOT__peg_._868.
- Uracil + ribose-5-phosphate → H2O + Pseudouridine 5'-phosphate in the cytosol. uracil hydro-lyase (adding D-ribose 5-phosphate;pseudouridine-5'-phosphate-forming) (EC 3.2.-.-, 4.2.1.70), encoded by (1624__SBML_DOTdSBML_DOT__peg_._1886 or 1624__SBML_DOTdSBML_DOT__peg_._765) and 1624__SBML_DOTdSBML_DOT__peg_._1671 and 1624__SBML_DOTdSBML_DOT__peg_._770.
- Uracil + PRPP → PPi + H+ + UMP in the cytosol. UMP:diphosphate phospho-alpha-D-ribosyltransferase (EC 2.4.2.9), encoded by 1624__SBML_DOTdSBML_DOT__peg_._1102 and 1624__SBML_DOTdSBML_DOT__peg_._1672.
- ATP + UDP ⇌ ADP + UTP in the cytosol. ATP:UDP phosphotransferase (EC 2.7.4.6), encoded by 1624__SBML_DOTdSBML_DOT__peg_._144.
- H2O + ATP + L-Glutamine + UTP → ADP + Phosphate + L-Glutamate + CTP + 2 H+ in the cytosol. UTP:L-glutamine amido-ligase (ADP-forming) (EC 6.3.4.2), encoded by 1624__SBML_DOTdSBML_DOT__peg_._1739 or (1624__SBML_DOTdSBML_DOT__peg_._1968 or 1624__SBML_DOTdSBML_DOT__peg_._883).
- UTP + Cytidine ⇌ UDP + CMP + H+ in the cytosol. UTP:cytidine 5'-phosphotransferase (EC 2.7.1.48), encoded by 1624__SBML_DOTdSBML_DOT__peg_._1660.